D-ALANINE METABOLISM in an organism or community that the file does not name
Subsystem of iCHO3K_cho_generic (LewisLabUCSD/iCHO3K), a genome-scale metabolic model of an organism or community that the file does not name. It holds 3 reactions and 3 genes.

1. D-Alanine transport to perixosome
   d-alanine [cytosol] -> d-alanine [peroxisome]

2. D-Alanine Oxidase (x), EC 1.4.3.19, 1.4.3.3
   h2o + o2 + d-alanine -> pyruvate + hydrogen peroxide + ammonium  (peroxisome)
   Genes: 100689280

3. pyruvate peroxisomal transport via proton symport
   H+ [cytosol] + pyruvate [cytosol] <-> pyruvate [peroxisome] + H+ [peroxisome]
   Genes: 100775004 or 100768407